Cofactor and Prosthetic Group Biosynthesis, Queuosine biosynthesis in an organism or community that the file does not name
Subsystem of CP014784 (sDiegoMart/coralme), a genome-scale metabolic model of an organism or community that the file does not name. It holds 9 reactions and 3 genes.
The model file names no subsystems; reactions are grouped by the subsystem or pathway that their identifiers have in BiGG, VMH, KEGG or MetaCyc, so a group may be only a fragment of its pathway.

reaction | equation | compartment | EC | gene rule | PMID
TRNA guanosine34 transglycosylase  trnaasp | 7-aminomethyl-7-deazaguanine + TRNA(Asp) → Guanine + TRNA Asp preQ1 modified | cytosol | 2.4.2.29 | G_PA14_14600 | -
S adenosylmethioninetRNA ribosyltransferase isomerase  trnaasp | S-Adenosyl-L-methionine + TRNA Asp preQ1 modified → 2 H+ + Adenine + L-Methionine + Trnaasp epoxyqueuosine34 | cytosol | 2.4.99.17 | G_PA14_14590 | -
Epoxyqueuosine reductase  trnaasp | H+ + NADH + Trnaasp epoxyqueuosine34 → H2O + NAD+ + TRNA asp queuosine34 | cytosol | 1.17.99.6 | G_PA14_65400 | -
TRNA guanosine34 transglycosylase  trnatyr | TRNA(Tyr) + 7-aminomethyl-7-deazaguanine → Guanine + TRNA Tyr preQ1 modified | cytosol | 2.4.2.29 | G_PA14_14600 | -
S adenosylmethioninetRNA ribosyltransferase isomerase  trnatyr | S-Adenosyl-L-methionine + TRNA Tyr preQ1 modified → 2 H+ + Adenine + L-Methionine + Trnatyr epoxyqueuosine34 | cytosol | 2.4.99.17 | G_PA14_14590 | -
Epoxyqueuosine reductase  trnatyr | H+ + NADH + Trnatyr epoxyqueuosine34 → H2O + NAD+ + TRNA tyr queuosine34 | cytosol | 1.17.99.6 | G_PA14_65400 | -
TRNA guanosine34 transglycosylase  trnahis | TRNA(His) + 7-aminomethyl-7-deazaguanine → Guanine + L Histidyl tRNA His preQ1 modified | cytosol | 2.4.2.29 | G_PA14_14600 | -
S adenosylmethioninetRNA ribosyltransferase isomerase  trnahis | S-Adenosyl-L-methionine + L Histidyl tRNA His preQ1 modified → 2 H+ + Adenine + L-Methionine + L Histidyl tRNA His epoxyqueuosine34 | cytosol | 2.4.99.17 | G_PA14_14590 | -
Epoxyqueuosine reductase  trnahis | H+ + NADH + L Histidyl tRNA His epoxyqueuosine34 → H2O + NAD+ + L Histidyl tRNA His queuosine34 | cytosol | 1.17.99.6 | G_PA14_65400 | -

Genes: G_PA14_14600, G_PA14_14590, G_PA14_65400